EMBL GEMs Campylobacter lari RM2100 RM2100 ATCC BAA 1060D, a genome-scale metabolic model of Campylobacter lari RM2100 RM2100 ATCC BAA 1060D: subsystems with one or two reactions
The model file names no subsystems; reactions are grouped by the subsystem or pathway that their identifiers have in BiGG, VMH, KEGG or MetaCyc, so a group may be only a fragment of its pathway.

Pyruvate metabolism
- Acetate + ATP <=> Acetyl phosphate + ADP in the cytosol. Acetate kinase (EC 2.7.2.15), encoded by WP_012661352.1.
- Acetyl-CoA + Phosphate <=> Acetyl phosphate + Coenzyme A in the cytosol. Phosphotransacetylase (EC 2.3.1.8), encoded by WP_012661351.1.

Vitamins and Cofactor Biosynthesis
- Coenzyme A + H2O => 2 H+ + Pantetheine 4'-phosphate + Adenosine 3',5'-bisphosphate in the cytosol. Acyl Carrier Protein Synthase (EC 3.6.1.-), encoded by WP_012661017.1.
- D-4'-Phosphopantothenate + CTP + L-Cysteine => N-((R)-4-Phosphopantothenoyl)-L-cysteine + CDP + H+ + Phosphate in the cytosol. Phosphopantothenate-cysteine ligase (EC 6.3.2.5), encoded by WP_012661686.1.

Thiamine metabolism
- 5-amino-1-(5-phospho-D-ribosyl)imidazole + 2 H+ => 4-Amino-5-hydroxymethyl-2-methylpyrimidine + Glycolaldehyde + Phosphate in the cytosol. 4 amino 5 hydroxymethyl 2 methylpyrimidine synthetase, encoded by WP_012661731.1.
- H2O + Thiamin => 4-Amino-5-hydroxymethyl-2-methylpyrimidine + 4-Methyl-5-(2-hydroxyethyl)-thiazole + H+ in the cytosol. Thiaminase (EC 3.5.99.2), encoded by WP_012661031.1.

IMP Biosynthesis
- 5-amino-1-(5-phospho-D-ribosyl)imidazole + CO2 <=> 5-amino-1-(5-phospho-D-ribosyl)imidazole-4-carboxylate + H+ in the cytosol. Phosphoribosylaminoimidazole carboxylase (EC 4.1.1.21), encoded by WP_012661710.1.

Stickland Reaction
- 2-Oxoglutarate + D-Alanine <=> D-Glutamate + Pyruvate in the cytosol. D-alanine transaminase (EC 2.6.1.21), encoded by WP_012661876.1.

ATP-driven transport
- ATP [cytosol] + H2O [cytosol] + L-Arginine [extracellular space] => ADP [cytosol] + L-Arginine [cytosol] + H+ [cytosol] + Phosphate [cytosol]. L-arginine transport via ABC system (EC 3.6.3.21), encoded by WP_012661308.1 and WP_012661313.1 and WP_081336356.1.
- ATP [cytosol] + H2O [cytosol] + L-Threonine [extracellular space] => ADP [cytosol] + H+ [cytosol] + Phosphate [cytosol] + L-Threonine [cytosol]. L-threonine transport via ABC system, encoded by WP_012661815.1 and WP_012661817.1 and WP_012661818.1 and WP_012661819.1 and WP_012661820.1.

Glycine, serine and threonine metabolism
- Glycine betaine + L-Homocysteine => L-Methionine + N,N-Dimethylglycine in the cytosol. Betaine-homocysteine S-methyltransferase (EC 2.1.1.5), no gene assigned.
- Flavin adenine dinucleotide oxidized + H2O + N,N-Dimethylglycine <=> Flavin adenine dinucleotide reduced + Formaldehyde + Sarcosine in the cytosol. DMGDH, no gene assigned.

ROS Detoxification
- 2 H+ + Hydrogen peroxide + 2 Ferrocytochrome c-553 => 2 H2O + 2 Ferricytochrome c-553 in the cytosol. CCP (EC 1.11.1.5), encoded by WP_012660926.1.

Glycerolipid Synthesis
- H2O + CDP-Diacylglycerol Hp specific => CMP + 2 H+ + Phosphatidic acid Hp specific in the cytosol. CDAPPA HP (EC 3.6.1.26), no gene assigned.
- CTP + H+ + Phosphatidic acid Hp specific <=> Diphosphate + CDP-Diacylglycerol Hp specific in the cytosol. DASYN HP (EC 2.7.7.41), encoded by WP_012662222.1.

Nucleotide Metabolism
- ATP + Ammonium + UTP => ADP + CTP + 2 H+ + Phosphate in the cytosol. CTP synthase  NH3 (EC 6.3.4.2), encoded by WP_012660766.1.

Purine metabolism
- ATP + Deoxyguanosine => ADP + DGMP + H+ in the cytosol. Deoxyguanosine kinase (EC 2.7.1.113, 2.7.1.145, 2.7.1.74), no gene assigned.

UTP/CTP de novo Synthesis
- (S)-Dihydroorotate + Menaquinone 6 <=> Orotate + Menaquinol 6 in the cytosol. DHORD3 (EC 1.3.3.1), encoded by WP_012661340.1.

Fatty acid activation
- ATP + Coenzyme A + Octadecanoate (n-C18:0) => AMP + Diphosphate + Stearoyl-CoA (n-C18:0CoA) in the cytosol. Fatty acid  CoA ligase  octadecanoate (EC 6.2.1.3), no gene assigned.

Fatty Acid Metabolism
- ATP + 9 Coenzyme A + 7 Flavin adenine dinucleotide oxidized + 8 H2O + 8 Nicotinamide adenine dinucleotide + Octadecenoate (n-C18:1) => 9 Acetyl-CoA + AMP + 7 Flavin adenine dinucleotide reduced + 8 H+ + 8 Nicotinamide adenine dinucleotide - reduced + Diphosphate in the cytosol. FAO10, no gene assigned.
- ATP + 8 Coenzyme A + 6 Flavin adenine dinucleotide oxidized + 7 H2O + Hexadecenoate (n-C16:1) + 7 Nicotinamide adenine dinucleotide => 8 Acetyl-CoA + AMP + 6 Flavin adenine dinucleotide reduced + 7 H+ + 7 Nicotinamide adenine dinucleotide - reduced + Diphosphate in the cytosol. FAO11, no gene assigned.

Fatty acid synthesis
- Dodecanoyl-ACP (n-C12:0ACP) + 2 H+ + Malonyl-[acyl-carrier protein] + Nicotinamide adenine dinucleotide phosphate - reduced => Acyl carrier protein + CO2 + H2O + Nicotinamide adenine dinucleotide phosphate + Cis-tetradec-7-enoyl-[acyl-carrier protein] (n-C14:1) in the cytosol. Fatty acid biosynthesis (n-C14:1), no gene assigned.

Wood Ljungadhl Pathway
- CO2 + H+ + Ferredoxin (reduced form 4:2) => Formate + Ferredoxin (oxidized form 4:2) in the cytosol. Formate Dehydrogenase(Ferredoxin dependent), encoded by WP_039617603.1 or WP_041570262.1.

Glyoxylate and dicarboxylate metabolism
- Glycolate + O2 => Glyoxylate + Hydrogen peroxide in the cytosol. Glycolate oxidase (EC 1.1.3.15), encoded by WP_012661922.1.
- Glyoxylate + H2O + Nicotinamide adenine dinucleotide => 2 H+ + Nicotinamide adenine dinucleotide - reduced + Oxalate in the cytosol. Glyoxylate oxidase, no gene assigned.

Butanoate metabolism
- CO2 + H2O <=> H+ + Bicarbonate in the cytosol. HCO3 equilibration reaction (EC 4.2.1.1), encoded by WP_012662192.1 or WP_012662201.1 (can also be spontaneous).

Central Metabolism
- Myo-Inositol + Nicotinamide adenine dinucleotide => H+ + Nicotinamide adenine dinucleotide - reduced + 2-Inosose in the cytosol. Inositol 2-dehydrogenase (EC 1.1.1.18), encoded by WP_012661775.1.

Fructose and mannose metabolism
- GTP + H+ + D-Mannose 1-phosphate => GDP-D-mannose + Diphosphate in the cytosol. Mannose 1 phosphate guanylyltransferase (EC 2.7.7.13), encoded by WP_012661935.1.

Polyprenyl Metabolism
- 2-C-methyl-D-erythritol 2,4-cyclodiphosphate + H+ => 1-hydroxy-2-methyl-2-(E)-butenyl 4-diphosphate + H2O in the cytosol. 2C-methyl-D-erythritol 2,4 cyclodiphosphate dehydratase, encoded by WP_012661886.1.

Membrane bioenergetics
- H+ + Nicotinamide adenine dinucleotide - reduced + Menaquinone 7 => Nicotinamide adenine dinucleotide + Menaquinol 7 in the cytosol. NADH dehydrogenase  Menaquinone 7  no proton, encoded by WP_049752000.1.
- 2 H+ [cytosol] + Nitrate [cytosol] + Menaquinol 7 [cytosol] => H2O [cytosol] + Nitrite [cytosol] + 2 H+ [extracellular space] + Menaquinone 7 [cytosol]. Nitrate reductase, no gene assigned.

Nicotinate and nicotinamide metabolism
- H+ + Nicotinate + 5-Phospho-alpha-D-ribose 1-diphosphate => Nicotinate D-ribonucleotide + Diphosphate in the cytosol. NAPRTase (EC 2.4.2.11), encoded by WP_012661885.1.

Biomass and maintenance functions
- ATP + H2O => ADP + H+ + Phosphate in the cytosol. Nucleoside-triphosphatase (ATP) (EC 3.6.4.9), encoded by WP_012661642.1 or WP_012661964.1.
- ATP + H2O => ADP + H+ + Phosphate in the cytosol. ATP maintenance requirement (EC 3.6.1.15, 3.6.1.3, 3.6.1.5), spontaneous (no gene).

Nitrite metabolism
- Nitrate + Reduced thioredoxin => H2O + Nitrite + Oxidized thioredoxin in the cytosol. NTRARz, encoded by WP_012662030.1.

Sulfur metabolism
- H2O + 3'-Phosphoadenylyl sulfate => 2 H+ + Adenosine 3',5'-bisphosphate + Sulfate in the cytosol. PAPSSH (EC 3.6.2.2), no gene assigned.
- 8 H+ + Sulfite + 6 Periplasmic cytochromes c type - reduced => 3 H2O + Hydrogen sulfide + 6 Periplasmic cytochromes c type oxidized in the periplasm. Sulfite reductase (cytochrome) periplasmic, encoded by WP_012661730.1.

Respiration
- ATP + Diphosphate => ADP + Inorganic triphosphate in the cytosol. Polyphosphate kinase, encoded by WP_012661728.1.

Nucleotides and nucleic acids
- ATP + N2-Formyl-N1-(5-phospho-D-ribosyl)glycinamide + L-Glutamine + H2O => ADP + 2-(Formamido)-N1-(5-phospho-D-ribosyl)acetamidine + L-Glutamate + 2 H+ + Phosphate in the cytosol. Phosphoribosylformylglycinamidine synthase (EC 6.3.5.3), encoded by WP_012661264.1 and WP_012661419.1 and WP_012661420.1.

Pentose and glucuronate interconversions
- ATP + D-Ribulose => ADP + H+ + D-Ribulose 5-phosphate in the cytosol. RBK Dr (EC 2.7.1.16, 2.7.1.47), no gene assigned.

Nucleotides
- ATP + H+ + Sulfate => Adenosine 5'-phosphosulfate + Diphosphate in the cytosol. Sulfate adenylyltransferase (EC 2.7.7.4), encoded by WP_012660990.1.

FUM transport
- Succinate [cytosol] + Fumarate [extracellular space] <=> Fumarate [cytosol] + Succinate [extracellular space]. Succinate:fumarate antiporter, encoded by WP_012660888.1 or WP_012661025.1.

Glycine, serine, alanine, and threonine metabolism
- L-Allo-threonine => Acetaldehyde + Glycine in the cytosol. L-allo-Threonine Aldolase (EC 4.1.2.5), no gene assigned.

Nucleotide interconversion
- DUMP + Reduced FMN + 5,10-Methylenetetrahydrofolate => DTMP + FMN + 5,6,7,8-Tetrahydrofolate in the cytosol. TMDSf (EC 2.1.1.45), encoded by WP_012660765.1.

Tryptophan metabolism
- 2-Oxoglutarate + L-Tryptophan <=> L-Glutamate + Indolepyruvate in the cytosol. Tryptophan transaminase (EC 2.6.1.27), encoded by WP_012662147.1.